Lactobacillus plantarum strain 2003wt genome assembly (Tjmoutinho/Lactobacillus): Anthocyanin biosynthesis
Organism: Lactiplantibacillus plantarum
6 reactions and 1 gene.
The model file names no subsystems; reactions are grouped by the subsystem or pathway that their identifiers have in BiGG, VMH, KEGG or MetaCyc, so a group may be only a fragment of its pathway.

reaction | equation | compartment | EC | gene rule | PMID
rxn07670_c: hydroxycinnamoyl-CoA:anthocyanidin 3,5-diglucoside 5-O-glucoside-6'''-O-hydroxycinnamoyltransferase | 4-Coumaroyl-CoA + Pelargonin ⇌ CoA + Pelargonidin 3-O-beta-D-glucoside 5-O-(6-coumaroyl-beta-D-glucoside) | cytosol | 2.3.1.153 | 1590_._550_._peg_._2561 | -
rxn07721_c: hydroxycinnamoyl-CoA:anthocyanidin 3,5-diglucoside 5-O-glucoside-6'''-O-hydroxycinnamoyltransferase | Caffeoyl-CoA + Cyanin ⇌ CoA + Cyanidin 3-glucoside 5-caffeoylglucoside | cytosol | 2.3.1.153 | 1590_._550_._peg_._2561 | -
rxn07734_c: hydroxycinnamoyl-CoA:anthocyanidin 3,5-diglucoside 5-O-glucoside-6'''-O-hydroxycinnamoyltransferase | Caffeoyl-CoA + Delphin ⇌ CoA + Delphinidin 3-glucoside 5-caffoyl-glucoside | cytosol | 2.3.1.153 | 1590_._550_._peg_._2561 | -
rxn07673_c: hydroxycinnamoyl-CoA:anthocyanidin 3,5-diglucoside 5-O-glucoside-6'''-O-hydroxycinnamoyltransferase | 4-Coumaroyl-CoA + Delphin ⇌ CoA + Delphinidin 3-O-beta-D-glucoside 5-O-(6-coumaroyl-beta-D-glucoside) | cytosol | 2.3.1.153 | 1590_._550_._peg_._2561 | -
rxn07720_c: hydroxycinnamoyl-CoA:anthocyanidin 3,5-diglucoside 5-O-glucoside-6'''-O-hydroxycinnamoyltransferase | Caffeoyl-CoA + Pelargonin ⇌ CoA + Pelargonidin 3-glucoside 5-caffeoylglucoside | cytosol | 2.3.1.153 | 1590_._550_._peg_._2561 | -
rxn07672_c: hydroxycinnamoyl-CoA:anthocyanidin 3,5-diglucoside 5-O-glucoside-6'''-O-hydroxycinnamoyltransferase | 4-Coumaroyl-CoA + Cyanin ⇌ CoA + Cyanidin 3-O-beta-D-glucoside 5-O-(6-coumaroyl-beta-D-glucoside) | cytosol | 2.3.1.153 | 1590_._550_._peg_._2561 | -